One subsystem of AGORA2 Sarcina nov ERR171255, a genome-scale metabolic model of Sarcina nov ERR171255, version 2.01: 9 reactions and 5 genes.

1. acyl-CoA dehydrogenase (Isobutiryl-CoA), EC 1.3.8.1
   2 isobutyryl-CoA(4-) + O2 -> 2 2-Methylprop-2-enoyl-CoA + 2 H2O  (cytosol)
   Genes: ERR171255.contigs.RAST.CDS.2143 or ERR171255.contigs.RAST.CDS.365

2. 3 hydroxyisobutyrate dehydrogenase, EC 1.1.1.31
   3-hydroxy-2-methylpropanoate + NAD+ -> 2-methyl-3-oxopropanoate + H+ + NADH  (cytosol)
   Genes: ERR171255.contigs.RAST.CDS.368

3. Isoleucine Transaminase, EC 2.6.1.42
   2-Oxoglutarate + L-isoleucine <-> 3-methyl-2-oxopentanoate + L-glutamate  (cytosol)
   Genes: ERR171255.contigs.RAST.CDS.2815

4. 2-oxoisovalerate dehydrogenase (acylating; 3-methyl-2-oxopentanoate), EC 1.2.1.25
   3-methyl-2-oxopentanoate + CoA + NAD+ -> 2-methylbutanoyl-CoA(4-) + CO2 + NADH  (cytosol)

5. (S)-2-methylbutanoyl-CoA:oxygen 2,3-oxidoreductase, EC 1.3.8.1
   2 2-methylbutanoyl-CoA(4-) + O2 -> 2 2-methylcrotonoyl-CoA(4-) + 2 H2O  (cytosol)
   Genes: ERR171255.contigs.RAST.CDS.2143 or ERR171255.contigs.RAST.CDS.365

6. Leucine Transaminase, EC 2.6.1.42, 2.6.1.6, 2.6.1.67
   2-Oxoglutarate + L-leucine <-> 4-methyl-2-oxopentanoate + L-glutamate  (cytosol)
   Genes: ERR171255.contigs.RAST.CDS.2815

7. 2-oxoisovalerate dehydrogenase (acylating; 4-methyl-2-oxopentaoate), EC 1.2.1.25
   4-methyl-2-oxopentanoate + CoA + NAD+ <-> CO2 + Isovaleryl-CoA + NADH  (cytosol)

8. Valine Transaminase, EC 2.6.1.42, 2.6.1.6
   2-Oxoglutarate + L-valine <-> 3-methyl-2-oxobutanoate + L-glutamate  (cytosol)
   Genes: ERR171255.contigs.RAST.CDS.2815

9. 2-Methylacetyl-CoA thiolase, EC 2.3.1.16
   2-methylacetoacetyl-CoA(4-) + CoA -> Acetyl-CoA + Propanoyl-CoA  (cytosol)
   Genes: ERR171255.contigs.RAST.CDS.224

Subsystem: Valine, leucine, and isoleucine metabolism